Path2Models BMID000000140601: beta-Alanine metabolism
Organism: Thermodesulfobium narugense DSM 14796
3 reactions and 7 genes.
The model assigns no subsystems; reactions are grouped by the KEGG pathway of their KEGG reaction, so a group may be only a fragment of its pathway. Arrows are two-way because the pipeline did not curate directions.

1. S-adenosylmethioninamine:spermidine 3-aminopropyltransferase, EC 2.5.1.16, 2.5.1.22
   H(+) + 5'-S-methyl-5'-thioadenosine + spermine(4+) <=> spermidine(3+) + S-adenosylmethioninaminium  (intracellular)
   Genes: Thena_0739 or Thena_1255 or MetaCyc_GH4R_1302_MONOMER

2. (R)-Pantoate:beta-alanine ligase (AMP-forming), EC 6.3.2.1
   H(+) + diphosphate(3-) + AMP + (R)-pantothenate <=> beta-alanine zwitterion + ATP + (R)-pantoate  (intracellular)
   Genes: Thena_0292 or MetaCyc_GH4R_299_MONOMER

3. L-aspartate 1-carboxy-lyase (beta-alanine-forming), EC 4.1.1.11, 4.1.1.15
   H(+) + L-aspartate(1-) <=> CO(2) + beta-alanine zwitterion  (intracellular)
   Genes: Thena_0443 or MetaCyc_GH4R_458_MONOMER